One subsystem of UTI89 (PaulineGHG/aucomana), a genome-scale metabolic model of an organism or community that the file does not name: 6 reactions and 5 genes.

reaction | equation | compartment | EC | gene rule | PMID
L-aspartate oxidase | L-aspartate + dioxygen -> H+ + 2-iminosuccinate + hydrogen peroxide | cytosol | - | (UTI89_C0747) or (UTI89_C2896) | -
quinolinate synthetase A | 2-iminosuccinate + glycerone phosphate -> quinolinate + 2 H2O + phosphate | cytosol | - | UTI89_C0747 | -
nicotinate-nucleotide pyrophosphorylase (carboxylating) | 5-phospho-α-D-ribose 1-diphosphate + quinolinate + 2 H+ -> CO2 + β-nicotinate D-ribonucleotide + diphosphate | cytosol | - | UTI89_C0117 | -
nicotinate-nucleotide adenylyltransferase | ATP + H+ + β-nicotinate D-ribonucleotide -> nicotinate adenine dinucleotide + diphosphate | cytosol | - | UTI89_C0642 | -
NH(3)-dependent NAD(+) synthetase | ATP + L-glutamine + nicotinate adenine dinucleotide + H2O -> H+ + L-glutamate + AMP + diphosphate + NAD+ | cytosol | - | UTI89_C1934 | -
NH(3)-dependent NAD(+) synthetase | nicotinate adenine dinucleotide + ammonium + ATP -> H+ + AMP + diphosphate + NAD+ | cytosol | - | UTI89_C1934 | -

Genes: UTI89_C0747, UTI89_C2896, UTI89_C1934, UTI89_C0642, UTI89_C0117

Subsystem: NAD de novo biosynthesis I (from aspartate)